Fructose and mannose metabolism in Pyrococcus yayanosii (strain CH1 / JCM 16557)
Subsystem of Path2Models BMID000000140707, a genome-scale metabolic model of Pyrococcus yayanosii (strain CH1 / JCM 16557). It holds 13 reactions and 22 genes.
The model assigns no subsystems; reactions are grouped by the KEGG pathway of their KEGG reaction, so a group may be only a fragment of its pathway. Arrows are two-way because the pipeline did not curate directions.

reaction | equation | compartment | EC | gene rule | PMID
D-fructose-1,6-bisphosphate D-glyceraldehyde-3-phosphate-lyase (glycerone-phosphate-forming) | D-fructofuranose 1,6-bisphosphate(4-) ⇌ D-glyceraldehyde 3-phosphate + glycerone phosphate | intracellular | 4.1.2.13 | fbp [PYCH_00240] or fba [PYCH_14890] or MetaCyc_GHZ0_1518_MONOMER | -
D-glyceraldehyde-3-phosphate aldose-ketose-isomerase | glycerone phosphate ⇌ D-glyceraldehyde 3-phosphate | intracellular | 5.3.1.1 | tpiA [PYCH_13930] or MetaCyc_GHZ0_1421_MONOMER | -
D-Fructose 1-phosphate D-glyceraldehyde-3-phosphate-lyase | D-glyceraldehyde + glycerone phosphate ⇌ D-fructofuranose 1-phosphate(2-) | intracellular | 4.1.2.13 | fbp [PYCH_00240] or fba [PYCH_14890] | -
L-Fuculose-1-phosphate lactaldehyde-lyase | (S)-lactaldehyde + glycerone phosphate ⇌ L-fuculose 1-phosphate(2-) | intracellular | 4.1.2.17 | PYCH_RS08040 [PYCH_16440] or MetaCyc_GHZ0_1673_MONOMER | -
D-Fructose-1,6-bisphosphate 1-phosphohydrolase | H2O + D-fructofuranose 1,6-bisphosphate(4-) ⇌ beta-D-fructofuranose 6-phosphate(2-) + phosphate | intracellular | 3.1.3.11 | fbp [PYCH_00240] or pfkC [PYCH_02450] or PYCH_RS05330 [PYCH_10910] or MetaCyc_GHZ0_1321_MONOMER | -
D-mannose-6-phosphate aldose-ketose-isomerase | beta-D-fructofuranose 6-phosphate(2-) ⇌ D-mannopyranose 6-phosphate(2-) | intracellular | 5.3.1.8 | PYCH_RS03420 [PYCH_06970] or MetaCyc_GHZ0_715_MONOMER or MetaCyc_GHZ0_717_MONOMER or MetaCyc_GHZ0_955_MONOMER | -
D-mannose 6-phosphate 1,6-phosphomutase | alpha-D-mannose 1-phosphate(2-) ⇌ D-mannopyranose 6-phosphate(2-) | intracellular | 5.4.2.8 | glmM [PYCH_06990] or MetaCyc_GHZ0_717_MONOMER | -
ATP:D-fructose-6-phosphate 1-phosphotransferase | H(+) + D-fructofuranose 1,6-bisphosphate(4-) + ADP ⇌ ATP + beta-D-fructofuranose 6-phosphate(2-) | intracellular | 2.7.1.11 | fbp [PYCH_00240] or pfkC [PYCH_02450] or PYCH_RS05330 [PYCH_10910] or MetaCyc_GHZ0_1418_MONOMER | -
diphosphate:D-fructose-6-phosphate 1-phosphotransferase | H(+) + D-fructofuranose 1,6-bisphosphate(4-) + phosphate ⇌ diphosphate(3-) + beta-D-fructofuranose 6-phosphate(2-) | intracellular | 2.7.1.90 | fbp [PYCH_00240] or pfkC [PYCH_02450] or PYCH_RS05330 [PYCH_10910] | -
GTP:alpha-D-mannose-1-phosphate guanylyltransferase | H(+) + GTP + alpha-D-mannose 1-phosphate(2-) ⇌ diphosphate(3-) + GDP-alpha-D-mannose | intracellular | 2.7.7.13 | PYCH_RS01000 [PYCH_02190] or PYCH_RS03420 [PYCH_06970] or PYCH_RS04620 [PYCH_09410] or MetaCyc_GHZ0_715_MONOMER | -
GDP-mannose:3-phosphoglycerate 3-a-D-mannosyltransferase | H(+) + 2-(alpha-D-mannosyl)-3-phosphonatoglycerate(3-) + GDP(2-) ⇌ H(+) + 3-phospho-D-glycerate + GDP-alpha-D-mannose | intracellular | 2.4.1.217 | mpgS [PYCH_06950] or MetaCyc_GHZ0_713_MONOMER | -
GDP:D-mannose-1-phosphate guanylyltransferase | H(+) + GDP-alpha-D-mannose + phosphate ⇌ H(+) + GDP(2-) + alpha-D-mannose 1-phosphate(2-) | intracellular | 2.7.7.22 | PYCH_RS01000 [PYCH_02190] or PYCH_RS03420 [PYCH_06970] or PYCH_RS04620 [PYCH_09410] or MetaCyc_GHZ0_715_MONOMER | -
alpha-D-mannosyl-3-phosphoglycerate phosphohydrolase | 2-(alpha-D-mannosyl)-D-glycerate + phosphate ⇌ 2-(alpha-D-mannosyl)-3-phosphonatoglycerate(3-) + H2O | intracellular | 3.1.3.70 | mpgP [PYCH_06960] or MetaCyc_GHZ0_714_MONOMER | -